Path2Models BMID000000142725: Pantothenate and CoA biosynthesis
Organism: Haloferax mediterranei (strain ATCC 33500 / DSM 1411 / JCM 8866 / NBRC 14739 / NCIMB 2177 / R-4)
14 reactions and 15 genes.
The model assigns no subsystems; reactions are grouped by the KEGG pathway of their KEGG reaction, so a group may be only a fragment of its pathway. Arrows are two-way because the pipeline did not curate directions.

reaction | equation | compartment | EC | gene rule | PMID
MNXR392_i: pyruvate:pyruvate acetaldehydetransferase (decarboxylating) | H(+) + 2 pyruvate <-> CO(2) + 2-acetyllactate | intracellular | 2.2.1.6, 4.1.3.18 | ilvN [HFX_1571] or ilvB [HFX_1572] or HFX_RS16960 [HFX_6032] | -
MNXR3145_i: 2,3-Dihydroxy-3-methylbutanoate:NADP+ oxidoreductase (isomerizing) | H(+) + 2-acetyllactate + NADPH <-> NADP(+) + 2,3-dihydroxy-3-methylbutanoate | intracellular | 1.1.1.86 | ilvC [HFX_1570] | -
MNXR1535_i: 2,3-Dihydroxy-3-methylbutanoate hydro-lyase | 2,3-dihydroxy-3-methylbutanoate <-> H2O + 3-methyl-2-oxobutanoate | intracellular | 4.2.1.9 | ilvD [HFX_2667] | -
MNXR32586_i: L-Valine:2-oxoglutarate aminotransferase | 3-methyl-2-oxobutanoate + L-glutamate <-> L-valine zwitterion + 2-oxoglutarate | intracellular | 2.6.1.42, 2.6.1.6 | HFX_RS01530 [HFX_0314] or HFX_RS03240 [HFX_0667] | -
MNXR3626_i: 5,10-Methylenetetrahydrofolate:3-methyl-2-oxobutanoate hydroxymethyltransferase | (6R)-5,10-methylenetetrahydrofolate + H2O + 3-methyl-2-oxobutanoate <-> (6S)-5,6,7,8-tetrahydrofolate + 2-dehydropantoate | intracellular | 2.1.2.11 | panB [HFX_2716] | -
MNXR1788_i: (R)-Pantoate:NADP+ 2-oxidoreductase | H(+) + NADPH + 2-dehydropantoate <-> NADP(+) + (R)-pantoate | intracellular | 1.1.1.169 | HFX_RS00370 [HFX_0077] | -
MNXR9106_i: ATP:(R)-pantoate 4-phosphotransferase | H(+) + (R)-4-phosphonatopantoate + ADP <-> ATP + (R)-pantoate | intracellular | 2.7.1.169 | HFX_RS03090 [HFX_0638] | -
MNXR4382_i: N-[(R)-4'-Phosphopantothenoyl]-L-cysteine carboxy-lyase | H(+) + N-[(R)-4-phosphonatopantothenoyl]-L-cysteinate <-> CO(2) + D-pantetheine 4'-phosphate | intracellular | 4.1.1.36 | coaBC [HFX_1062] | -
MNXR4514_i: ATP:pantetheine-4'-phosphate adenylyltransferase | H(+) + ATP + D-pantetheine 4'-phosphate <-> diphosphate(3-) + 3'-dephospho-CoA(2-) | intracellular | 2.7.7.3 | HFX_RS08605 [HFX_1759] or HFX_RS18725 [HFX_6432] | -
MNXR1773_i: Dephospho-CoA nucleotidohydrolase | H2O + 3'-dephospho-CoA(2-) <-> 2 H(+) + AMP + D-pantetheine 4'-phosphate | intracellular | 3.6.1.9 | HFX_RS08605 [HFX_1759] or HFX_RS18725 [HFX_6432] | -
MNXR4401_i: (R)-4'-Phosphopantothenate:L-cysteine ligase | H(+) + diphosphate(3-) + AMP + N-[(R)-4-phosphonatopantothenoyl]-L-cysteinate <-> ATP + (R)-4'-phosphopantothenate + L-cysteine zwitterion | intracellular | 6.3.2.5 | coaBC [HFX_1062] | -
MNXR4400_i: (R)-4'-Phosphopantothenate:L-cysteine ligase | (R)-4'-phosphopantothenate + L-cysteine zwitterion + CTP(3-) <-> H(+) + diphosphate(3-) + CMP + N-[(R)-4-phosphonatopantothenoyl]-L-cysteinate | intracellular | 6.3.2.5 | coaBC [HFX_1062] | -
MNXR9115_i: (R)-4-phosphopantoate:beta-alanine ligase (AMP-forming) | H(+) + diphosphate(3-) + AMP + (R)-4'-phosphopantothenate <-> beta-alanine zwitterion + (R)-4-phosphonatopantoate + ATP | intracellular | 6.3.2.36 | HFX_RS03085 [HFX_0637] | -
MNXR35618_i: CoA:apo-[acyl-carrier-protein] pantetheinephosphotransferase | CoA + apo-[acyl-carrier protein] <-> adenosine 3',5'-bisphosphate + holo-[acyl-carrier protein] | intracellular | 2.7.8.-, 2.7.8.7 | HFX_RS18680 [HFX_6422] | -

Genes: HFX_RS01530, HFX_RS03240, ilvD, ilvN, ilvB, HFX_RS16960, HFX_RS18680, coaBC, HFX_RS00370, panB, ilvC, HFX_RS08605, HFX_RS18725, HFX_RS03085, HFX_RS03090